One subsystem of GCA_040096145.1 (dienerlab/2026_strain_course), a genome-scale metabolic model of an organism or community that the file does not name: 80 reactions and 10 genes.

1. Dodecanoyl-[acyl-carrier protein]:malonyl-CoA C-acyltransferase(decarboxylating, oxoacyl- and enoyl-reducing), EC 1.3.1.9
   H+ + NADH + (2E)-Dodecenoyl-[acp] -> NAD + Dodecanoyl-ACP  (cytosol)
   Genes: JBBMFH010000013_1_19 or JBBMFH010000017_1_95

2. dodecanoyl-[acyl-carrier-protein]:malonyl-[acyl-carrier-protein] C-acyltransferase (decarboxylating), EC 2.3.1.179, 2.3.1.41
   H+ + Dodecanoyl-ACP + Malonyl-acyl-carrierprotein- -> CO2 + 3-oxotetradecanoyl-acp + ACP  (cytosol)
   Genes: JBBMFH010000001_1_367 or JBBMFH010000002_1_157 or JBBMFH010000002_1_161 or JBBMFH010000013_1_19 or JBBMFH010000014_1_54

3. (3R)-3-Hydroxytetradecanoyl-[acyl-carrier-protein]:NADP+ oxidoreductase, EC 1.1.1.100
   NADP + HMA <-> H+ + NADPH + 3-oxotetradecanoyl-acp  (cytosol)
   Genes: JBBMFH010000002_1_159 or JBBMFH010000013_1_19 or JBBMFH010000014_1_55

4. (3R)-3-Hydroxybutanoyl-[acyl-carrier-protein] hydro-lyase, EC 4.2.1.59
   (R)-3-Hydroxybutanoyl-[acyl-carrier protein] -> H2O + But-2-enoyl-[acyl-carrier protein]  (cytosol)
   Genes: JBBMFH010000002_1_48 or JBBMFH010000023_1_52

5. Butyryl-[acyl-carrier protein]:malonyl-CoA C-acyltransferase(decarboxylating, oxoacyl- and enoyl-reducing), EC 1.3.1.9
   H+ + NADH + But-2-enoyl-[acyl-carrier protein] -> NAD + Butyryl-ACP  (cytosol)
   Genes: JBBMFH010000013_1_19 or JBBMFH010000017_1_95

6. butyryl-[acyl-carrier protein]:malonyl-[acyl-carrier-protein] C-acyltransferase (decarboxylating), EC 2.3.1.179, 2.3.1.41
   H+ + Butyryl-ACP + Malonyl-acyl-carrierprotein- -> CO2 + 3-Oxohexanoyl-[acp] + ACP  (cytosol)
   Genes: JBBMFH010000001_1_367 or JBBMFH010000002_1_157 or JBBMFH010000002_1_161 or JBBMFH010000013_1_19 or JBBMFH010000014_1_54

7. (3R)-3-Hydroxyhexanoyl-[acyl-carrier-protein]:NADP+ oxidoreductase, EC 1.1.1.100
   NADP + D-3-Hydroxyhexanoyl-[acp] <-> H+ + NADPH + 3-Oxohexanoyl-[acp]  (cytosol)
   Genes: JBBMFH010000002_1_159 or JBBMFH010000013_1_19 or JBBMFH010000014_1_55

8. 3-hydroxyacyl-[acyl-carrier-protein] dehydratase (n-C4:0), EC 4.2.1.59
   (R)-3-Hydroxyacyl-[acyl-carrier protein] <-> H2O + But-2-enoyl-[acyl-carrier protein]  (cytosol)
   Genes: JBBMFH010000002_1_48 or JBBMFH010000023_1_52

9. (3R)-3-Hydroxybutanoyl-[acyl-carrier-protein] hydro-lyase, EC 4.2.1.59
   D-3-Hydroxyhexanoyl-[acp] <-> H2O + (2E)-Hexenoyl-[acp]  (cytosol)
   Genes: JBBMFH010000002_1_48 or JBBMFH010000013_1_19 or JBBMFH010000023_1_52

10. Hexanoyl-[acyl-carrier protein]:malonyl-CoA C-acyltransferase(decarboxylating, oxoacyl- and enoyl-reducing), EC 1.3.1.9
   H+ + NADH + (2E)-Hexenoyl-[acp] -> NAD + Hexanoyl-ACP  (cytosol)
   Genes: JBBMFH010000013_1_19 or JBBMFH010000017_1_95

11. hexanoyl-[acyl-carrier protein]:malonyl-[acyl-carrier-protein] C-acyltransferase (decarboxylating), EC 2.3.1.179, 2.3.1.41
   H+ + Hexanoyl-ACP + Malonyl-acyl-carrierprotein- -> CO2 + 3-oxooctanoyl-acp + ACP  (cytosol)
   Genes: JBBMFH010000001_1_367 or JBBMFH010000002_1_157 or JBBMFH010000002_1_161 or JBBMFH010000013_1_19 or JBBMFH010000014_1_54

12. (3R)-3-Hydroxyoctanoyl-[acyl-carrier-protein]:NADP+ oxidoreductase, EC 1.1.1.100
   NADP + (R)-3-Hydroxyoctanoyl-[acyl-carrier protein] <-> H+ + NADPH + 3-oxooctanoyl-acp  (cytosol)
   Genes: JBBMFH010000002_1_159 or JBBMFH010000013_1_19 or JBBMFH010000014_1_55

13. (3R)-3-Hydroxypalmitoyl-[acyl-carrier-protein] hydro-lyase, EC 4.2.1.59
   R-3-hydroxypalmitoyl-acyl-carrierprotein- <-> H2O + (2E)-Hexadecenoyl-[acp]  (cytosol)
   Genes: JBBMFH010000002_1_48 or JBBMFH010000013_1_19 or JBBMFH010000023_1_52

14. Hexadecanoyl-[acyl-carrier protein]:malonyl-CoA C-acyltransferase(decarboxylating, oxoacyl- and enoyl-reducing), EC 1.3.1.9
   H+ + NADH + (2E)-Hexadecenoyl-[acp] -> NAD + hexadecanoyl-acp  (cytosol)
   Genes: JBBMFH010000013_1_19 or JBBMFH010000017_1_95

15. trans hexadecenoyl-[acp] reductase, EC 1.3.1.9
   H+ + NADH + (2E)-Hexadecenoyl-[acp] -> NAD + Palmitoyl-ACP  (cytosol)
   Genes: JBBMFH010000017_1_95

16. 3-oxoacyl-[acyl-carrier-protein] synthase (n-C18:0), EC 2.3.1.179, 2.3.1.41
   H+ + Malonyl-acyl-carrierprotein- + Palmitoyl-ACP -> CO2 + ACP + 3-Oxooctadecanoyl-[acyl-carrier protein]  (cytosol)
   Genes: JBBMFH010000001_1_367 or JBBMFH010000002_1_161 or JBBMFH010000014_1_54

17. 3-oxoacyl-[acyl-carrier-protein] reductase (n-C18:0), EC 1.1.1.100
   H+ + NADPH + 3-Oxooctadecanoyl-[acyl-carrier protein] <-> NADP + R-3-Hydroxyoctadecanoyl-acyl-carrierprotein-  (cytosol)
   Genes: JBBMFH010000002_1_159 or JBBMFH010000014_1_55

18. 3-hydroxyacyl-[acyl-carrier-protein] dehydratase (n-C18:0), EC 4.2.1.59
   R-3-Hydroxyoctadecanoyl-acyl-carrierprotein- -> H2O + trans-octadec-2-enoyl-[acyl-carrier protein]  (cytosol)
   Genes: JBBMFH010000002_1_48 or JBBMFH010000023_1_52

19. (3R)-3-Hydroxybutanoyl-[acyl-carrier-protein] hydro-lyase, EC 4.2.1.59
   (R)-3-Hydroxyoctanoyl-[acyl-carrier protein] -> H2O + (2E)-Octenoyl-[acp]  (cytosol)
   Genes: JBBMFH010000002_1_48 or JBBMFH010000013_1_19 or JBBMFH010000023_1_52

20. Octanoyl-[acyl-carrier protein]:malonyl-CoA C-acyltransferase(decarboxylating, oxoacyl- and enoyl-reducing), EC 1.3.1.9
   H+ + NADH + (2E)-Octenoyl-[acp] -> NAD + Octanoyl-ACP  (cytosol)
   Genes: JBBMFH010000013_1_19 or JBBMFH010000017_1_95

21. Octanoyl-[acyl-carrier protein]:malonyl-[acyl-carrier-protein] C-acyltransferase (decarboxylating), EC 2.3.1.179, 2.3.1.41
   H+ + Octanoyl-ACP + Malonyl-acyl-carrierprotein- -> CO2 + 3-oxodecanoyl-acp + ACP  (cytosol)
   Genes: JBBMFH010000001_1_367 or JBBMFH010000002_1_157 or JBBMFH010000002_1_161 or JBBMFH010000013_1_19 or JBBMFH010000014_1_54

22. (3R)-3-Hydroxydecanoyl-[acyl-carrier-protein]:NADP+ oxidoreductase, EC 1.1.1.100
   H+ + NADPH + 3-oxodecanoyl-acp -> NADP + (R)-3-Hydroxydecanoyl-[acyl-carrier protein]  (cytosol)
   Genes: JBBMFH010000002_1_159 or JBBMFH010000013_1_19 or JBBMFH010000014_1_55

23. (3R)-3-Hydroxybutanoyl-[acyl-carrier-protein] hydro-lyase, EC 4.2.1.59
   (R)-3-Hydroxydecanoyl-[acyl-carrier protein] <-> H2O + (2E)-Decenoyl-[acp]  (cytosol)
   Genes: JBBMFH010000002_1_48 or JBBMFH010000013_1_19 or JBBMFH010000023_1_52

24. Decanoyl-[acyl-carrier protein]:malonyl-CoA C-acyltransferase(decarboxylating, oxoacyl- and enoyl-reducing), EC 1.3.1.9
   H+ + NADH + (2E)-Decenoyl-[acp] -> NAD + Decanoyl-ACP  (cytosol)
   Genes: JBBMFH010000013_1_19 or JBBMFH010000017_1_95

25. Decanoyl-[acyl-carrier protein]:malonyl-[acyl-carrier-protein] C-acyltransferase (decarboxylating), EC 2.3.1.179, 2.3.1.41
   H+ + Decanoyl-ACP + Malonyl-acyl-carrierprotein- -> CO2 + 3-oxododecanoyl-acp + ACP  (cytosol)
   Genes: JBBMFH010000001_1_367 or JBBMFH010000002_1_157 or JBBMFH010000002_1_161 or JBBMFH010000013_1_19 or JBBMFH010000014_1_54

26. (3R)-3-Hydroxydodecanoyl-[acyl-carrier-protein]:NADP+ oxidoreductase, EC 1.1.1.100
   NADP + D-3-Hydroxydodecanoyl-[acp] <-> H+ + NADPH + 3-oxododecanoyl-acp  (cytosol)
   Genes: JBBMFH010000002_1_159 or JBBMFH010000013_1_19 or JBBMFH010000014_1_55

27. (3R)-3-Hydroxypalmitoyl-[acyl-carrier-protein] hydro-lyase, EC 4.2.1.59
   HMA <-> H2O + (2E)-Tetradecenoyl-[acp]  (cytosol)
   Genes: JBBMFH010000002_1_48 or JBBMFH010000013_1_19 or JBBMFH010000023_1_52

28. Tetradecanoyl-[acyl-carrier protein]:malonyl-CoA C-acyltransferase(decarboxylating, oxoacyl- and enoyl-reducing), EC 1.3.1.9
   H+ + NADH + (2E)-Tetradecenoyl-[acp] -> NAD + Myristoyl-ACP  (cytosol)
   Genes: JBBMFH010000013_1_19 or JBBMFH010000017_1_95

29. Tetradecanoyl-[acyl-carrier protein]:malonyl-[acyl-carrier-protein] C-acyltransferase (decarboxylating), EC 2.3.1.179, 2.3.1.41
   H+ + Myristoyl-ACP + Malonyl-acyl-carrierprotein- -> CO2 + 3-oxohexadecanoyl-acp + ACP  (cytosol)
   Genes: JBBMFH010000001_1_367 or JBBMFH010000002_1_157 or JBBMFH010000002_1_161 or JBBMFH010000013_1_19 or JBBMFH010000014_1_54

30. (3R)-3-Hydroxypalmitoyl-[acyl-carrier-protein]:NADP+ oxidoreductase, EC 1.1.1.100
   NADP + R-3-hydroxypalmitoyl-acyl-carrierprotein- <-> H+ + NADPH + 3-oxohexadecanoyl-acp  (cytosol)
   Genes: JBBMFH010000002_1_159 or JBBMFH010000013_1_19 or JBBMFH010000014_1_55

31. (3R)-3-Hydroxybutanoyl-[acyl-carrier protein]:NADP+ oxidoreductase, EC 1.1.1.100
   NADP + (R)-3-Hydroxybutanoyl-[acyl-carrier protein] <-> H+ + NADPH + Acetoacetyl-ACP  (cytosol)
   Genes: JBBMFH010000002_1_159 or JBBMFH010000013_1_19 or JBBMFH010000014_1_55

32. Acyl-[acyl-carrier-protein]:malonyl-[acyl-carrier-protein] C-acyltransferase (decarboxylating), EC 2.3.1.179, 2.3.1.41
   H+ + Malonyl-acyl-carrierprotein- + Acetyl-ACP -> CO2 + Acetoacetyl-ACP + ACP  (cytosol)
   Genes: JBBMFH010000001_1_367 or JBBMFH010000002_1_157 or JBBMFH010000002_1_161 or JBBMFH010000013_1_19 or JBBMFH010000014_1_54

33. 4-methyl-3-oxo-hexanoyl-ACP:NADP+ oxidoreductase, EC 1.1.1.100
   H+ + NADPH + 4-methyl-3-oxo-hexanoyl-ACP <-> NADP + 4-methyl-3-hydroxy-hexanoyl-ACP  (cytosol)
   Genes: JBBMFH010000002_1_159 or JBBMFH010000014_1_55

34. 6-methyl-3-oxo-octanoyl-ACP:NADP+ oxidoreductase, EC 1.1.1.100
   H+ + NADPH + 6-methyl-3-oxo-octanoyl-ACP <-> NADP + 6-methyl-3-hydroxy-octanoyl-ACP  (cytosol)
   Genes: JBBMFH010000002_1_159 or JBBMFH010000014_1_55

35. 8-methyl-3-oxo-decanoyl-ACP:NADP+ oxidoreductase, EC 1.1.1.100
   H+ + NADPH + 8-methyl-3-oxo-decanoyl-ACP <-> NADP + 8-methyl-3-hydroxy-decanoyl-ACP  (cytosol)
   Genes: JBBMFH010000002_1_159 or JBBMFH010000014_1_55

36. 10-methyl-3-oxo-dodecanoyl-ACP:NADP+ oxidoreductase, EC 1.1.1.100
   H+ + NADPH + 10-methyl-3-oxo-dodecanoyl-ACP <-> NADP + 10-methyl-3-hydroxy-dodecanoyl-ACP  (cytosol)
   Genes: JBBMFH010000002_1_159 or JBBMFH010000014_1_55

37. 12-methyl-3-oxo-tetra-decanoyl-ACP:NADP+ oxidoreductase, EC 1.1.1.100
   H+ + NADPH + 12-methyl-3-oxo-tetra-decanoyl-ACP <-> NADP + 12-methyl-3-hydroxy-tetra-decanoyl-ACP  (cytosol)
   Genes: JBBMFH010000002_1_159 or JBBMFH010000014_1_55

38. 14-methyl-3-oxo-hexa-decanoyl-ACP:NADP+ oxidoreductase, EC 1.1.1.100
   H+ + NADPH + 14-methyl-3-oxo-hexa-decanoyl-ACP <-> NADP + 14-methyl-3-hydroxy-hexa-decanoyl-ACP  (cytosol)
   Genes: JBBMFH010000002_1_159 or JBBMFH010000014_1_55

39. 5-methyl-3-oxo-hexanoyl-ACP:NADP+ oxidoreductase, EC 1.1.1.100
   H+ + NADPH + 5-methyl-3-oxo-hexanoyl-ACP <-> NADP + 5-methyl-3-hydroxy-hexanoyl-ACP  (cytosol)
   Genes: JBBMFH010000002_1_159 or JBBMFH010000014_1_55

40. 7-methyl-3-oxo-octanoyl-ACP:NADP+ oxidoreductase, EC 1.1.1.100
   H+ + NADPH + 7-methyl-3-oxo-octanoyl-ACP <-> NADP + 7-methyl-3-hydroxy-octanoyl-ACP  (cytosol)
   Genes: JBBMFH010000002_1_159 or JBBMFH010000014_1_55

41. 9-methyl-3-oxo-decanoyl-ACP:NADP+ oxidoreductase, EC 1.1.1.100
   H+ + NADPH + 9-methyl-3-oxo-decanoyl-ACP <-> NADP + 9-methyl-3-hydroxy-decanoyl-ACP  (cytosol)
   Genes: JBBMFH010000002_1_159 or JBBMFH010000014_1_55

42. 11-methyl-3-oxo-dodecanoyl-ACP:NADP+ oxidoreductase, EC 1.1.1.100
   H+ + NADPH + 11-methyl-3-oxo-dodecanoyl-ACP <-> NADP + 11-methyl-3-hydroxy-dodecanoyl-ACP  (cytosol)
   Genes: JBBMFH010000002_1_159 or JBBMFH010000014_1_55

43. 13-methyl-3-oxo-tetra-decanoyl-ACP:NADP+ oxidoreductase, EC 1.1.1.100
   H+ + NADPH + 13-methyl-3-oxo-tetra-decanoyl-ACP <-> NADP + 13-methyl-3-hydroxy-tetra-decanoyl-ACP  (cytosol)
   Genes: JBBMFH010000002_1_159 or JBBMFH010000014_1_55

44. 15-methyl-3-oxo-hexa-decanoyl-ACP:NADP+ oxidoreductase, EC 1.1.1.100
   H+ + NADPH + 15-methyl-3-oxo-hexa-decanoyl-ACP <-> NADP + 15-methyl-3-hydroxy-hexa-decanoyl-ACP  (cytosol)
   Genes: JBBMFH010000002_1_159 or JBBMFH010000014_1_55

45. 4-methyl-3-oxo-pentanoyl-ACP:NADP+ oxidoreductase, EC 1.1.1.100
   H+ + NADPH + 4-methyl-3-oxo-pentanoyl-ACP <-> NADP + 4-methyl-3-hydroxy-pentanoyl-ACP  (cytosol)
   Genes: JBBMFH010000002_1_159 or JBBMFH010000014_1_55

46. 6-methyl-3-oxo-heptanoyl-ACP:NADP+ oxidoreductase, EC 1.1.1.100
   H+ + NADPH + 6-methyl-3-oxo-heptanoyl-ACP <-> NADP + 6-methyl-3-hydroxy-heptanoyl-ACP  (cytosol)
   Genes: JBBMFH010000002_1_159 or JBBMFH010000014_1_55

47. 8-methyl-3-oxo-nonanoyl-ACP:NADP+ oxidoreductase, EC 1.1.1.100
   H+ + NADPH + 8-methyl-3-oxo-nonanoyl-ACP <-> NADP + 8-methyl-3-hydroxy-nonanoyl-ACP  (cytosol)
   Genes: JBBMFH010000002_1_159 or JBBMFH010000014_1_55

48. 10-methyl-3-oxo-undecanoyl-ACP:NADP+ oxidoreductase, EC 1.1.1.100
   H+ + NADPH + 10-methyl-3-oxo-undecanoyl-ACP <-> NADP + 10-methyl-3-hydroxy-undecanoyl-ACP  (cytosol)
   Genes: JBBMFH010000002_1_159 or JBBMFH010000014_1_55

49. 12-methyl-3-oxo-tridecanoyl-ACP:NADP+ oxidoreductase, EC 1.1.1.100
   H+ + NADPH + 12-methyl-3-oxo-tridecanoyl-ACP <-> NADP + 12-methyl-3-hydroxy-tridecanoyl-ACP  (cytosol)
   Genes: JBBMFH010000002_1_159 or JBBMFH010000014_1_55

50. 14-methyl-3-oxo-pentadecanoyl-ACP:NADP+ oxidoreductase, EC 1.1.1.100
   H+ + NADPH + 14-methyl-3-oxo-pentadecanoyl-ACP <-> NADP + 14-methyl-3-hydroxy-pentadecanoyl-ACP  (cytosol)
   Genes: JBBMFH010000002_1_159 or JBBMFH010000014_1_55

51. 3-Hydroxyoctodecanoyl-ACP:NADP+ oxidoreductase, EC 1.1.1.100
   H+ + NADPH + 3-Oxooctodecanoyl-ACP <-> NADP + 3-Hydroxyoctodecanoyl-ACP  (cytosol)
   Genes: JBBMFH010000002_1_159 or JBBMFH010000014_1_55

52. acyl-[acyl-carrier-protein]:NAD+ oxidoreductase, EC 1.3.1.9
   H+ + NADH + trans-2,3-Dehydroacyl-[acyl-carrier protein] -> NAD + Acyl-[acyl-carrier protein]  (cytosol)
   Genes: JBBMFH010000017_1_95

53. (3R)-3-Hydroxypalmitoyl-[acyl-carrier protein] hydro-lyase, EC 4.2.1.59
   R-3-hydroxypalmitoyl-acyl-carrierprotein- <-> H2O + 2-Hexadecenoyl-[acyl-carrier protein]  (cytosol)
   Genes: JBBMFH010000002_1_48 or JBBMFH010000023_1_52

54. rxn07579, EC 1.3.1.9
   H+ + NADH + (2E)-Octadecenoyl-[acp] -> NAD + Stearoyl-[acyl-carrier protein]  (cytosol)
   Genes: JBBMFH010000017_1_95

55. 3-oxoacyl-[acyl-carrier-protein] synthase (n-C12:1), EC 2.3.1.179, 2.3.1.41
   H+ + Malonyl-acyl-carrierprotein- + cis-dec-3-enoyl-[acyl-carrier protein] -> CO2 + ACP + 3-oxo-cis-dodec-5-enoyl-[acyl-carrier protein]  (cytosol)
   Genes: JBBMFH010000001_1_367 or JBBMFH010000002_1_161 or JBBMFH010000014_1_54

56. 3-oxoacyl-[acyl-carrier-protein] reductase (n-C12:1), EC 1.1.1.100
   H+ + NADPH + 3-oxo-cis-dodec-5-enoyl-[acyl-carrier protein] <-> NADP + (R)-3-hydroxy-cis-dodec-5-enoyl-[acyl-carrier protein]  (cytosol)
   Genes: JBBMFH010000002_1_159 or JBBMFH010000014_1_55

57. 3-hydroxyacyl-[acyl-carrier-protein] dehydratase (n-C12:1), EC 4.2.1.59
   (R)-3-hydroxy-cis-dodec-5-enoyl-[acyl-carrier protein] -> H2O + trans-3-cis-5-dodecenoyl-[acyl-carrier protein]  (cytosol)
   Genes: JBBMFH010000002_1_48 or JBBMFH010000023_1_52

58. enoyl-[acyl-carrier-protein] reductase (NADH) (n-C12:1), EC 1.3.1.9
   H+ + NADH + trans-3-cis-5-dodecenoyl-[acyl-carrier protein] <-> NAD + cis-dodec-5-enoyl-[acyl-carrier protein]  (cytosol)
   Genes: JBBMFH010000017_1_95

59. 3-oxoacyl-[acyl-carrier-protein] synthase (n-C14:1), EC 2.3.1.179, 2.3.1.41
   H+ + Malonyl-acyl-carrierprotein- + cis-dodec-5-enoyl-[acyl-carrier protein] -> CO2 + ACP + 3-oxo-cis-myristol-7-eoyl-[acyl-carrier protein]  (cytosol)
   Genes: JBBMFH010000001_1_367 or JBBMFH010000002_1_161 or JBBMFH010000014_1_54

60. 3-oxoacyl-[acyl-carrier-protein] reductase (n-C14:1), EC 1.1.1.100
   H+ + NADPH + 3-oxo-cis-myristol-7-eoyl-[acyl-carrier protein] <-> NADP + (R)-3-hydroxy-cis-myristol-7-eoyl-[acyl-carrier protein]  (cytosol)
   Genes: JBBMFH010000002_1_159 or JBBMFH010000014_1_55

61. 3-hydroxyacyl-[acyl-carrier-protein] dehydratase (n-C14:1), EC 4.2.1.59
   (R)-3-hydroxy-cis-myristol-7-eoyl-[acyl-carrier protein] -> H2O + trans-3-cis-7-myristoleoyl-[acyl-carrier protein]  (cytosol)
   Genes: JBBMFH010000002_1_48 or JBBMFH010000023_1_52

62. enoyl-[acyl-carrier-protein] reductase (NADH) (n-C14:1), EC 1.3.1.9
   H+ + NADH + trans-3-cis-7-myristoleoyl-[acyl-carrier protein] <-> NAD + Tetradecenoyl-ACP  (cytosol)
   Genes: JBBMFH010000017_1_95

63. 3-oxoacyl-[acyl-carrier-protein] synthase (n-C16:1), EC 2.3.1.179, 2.3.1.41
   H+ + Malonyl-acyl-carrierprotein- + Tetradecenoyl-ACP -> CO2 + ACP + 3-oxo-cis-palm-9-eoyl-[acyl-carrier protein]  (cytosol)
   Genes: JBBMFH010000001_1_367 or JBBMFH010000002_1_161 or JBBMFH010000014_1_54

64. 3-oxoacyl-[acyl-carrier-protein] reductase (n-C16:1), EC 1.1.1.100
   H+ + NADPH + 3-oxo-cis-palm-9-eoyl-[acyl-carrier protein] <-> NADP + (R)-3-hydroxy-cis-palm-9-eoyl-[acyl-carrier protein]  (cytosol)
   Genes: JBBMFH010000002_1_159 or JBBMFH010000014_1_55

65. 3-hydroxyacyl-[acyl-carrier-protein] dehydratase (n-C16:1), EC 4.2.1.59
   (R)-3-hydroxy-cis-palm-9-eoyl-[acyl-carrier protein] -> H2O + trans-3-cis-9-palmitoleoyl-[acyl-carrier protein]  (cytosol)
   Genes: JBBMFH010000002_1_48 or JBBMFH010000023_1_52

66. enoyl-[acyl-carrier-protein] reductase (NADH) (n-C16:1), EC 1.3.1.9
   H+ + NADH + trans-3-cis-9-palmitoleoyl-[acyl-carrier protein] <-> NAD + Hexadecenoyl-ACP  (cytosol)
   Genes: JBBMFH010000017_1_95

67. 3-oxoacyl-[acyl-carrier-protein] synthase (n-C18:1), EC 2.3.1.179, 2.3.1.41
   H+ + Malonyl-acyl-carrierprotein- + Hexadecenoyl-ACP -> CO2 + ACP + 3-oxo-cis-vacc-11-enoyl-[acyl-carrier protein]  (cytosol)
   Genes: JBBMFH010000001_1_367 or JBBMFH010000002_1_161 or JBBMFH010000014_1_54

68. 3-oxoacyl-[acyl-carrier-protein] reductase (n-C18:1), EC 1.1.1.100
   H+ + NADPH + 3-oxo-cis-vacc-11-enoyl-[acyl-carrier protein] <-> NADP + (R)-3-hydroxy-cis-vacc-11-enoyl-[acyl-carrier protein]  (cytosol)
   Genes: JBBMFH010000002_1_159 or JBBMFH010000014_1_55

69. 3-hydroxyacyl-[acyl-carrier-protein] dehydratase (n-C18:1), EC 4.2.1.59
   (R)-3-hydroxy-cis-vacc-11-enoyl-[acyl-carrier protein] -> H2O + trans-3-cis-11-vacceoyl-[acyl-carrier protein]  (cytosol)
   Genes: JBBMFH010000002_1_48 or JBBMFH010000023_1_52

70. enoyl-[acyl-carrier-protein] reductase (NADH) (n-C18:1), EC 1.3.1.9
   H+ + NADH + trans-3-cis-11-vacceoyl-[acyl-carrier protein] <-> NAD + Octadecenoyl-ACP  (cytosol)
   Genes: JBBMFH010000017_1_95

71. acyl-CoA oxidase (octadecanoyl-CoA), peroxisomal, EC 1.3.3.6
   H+ + O2 + strcoa -> H2O2 + (2E)-Octadecenoyl-CoA  (cytosol)

72. acyl-CoA oxidase (hexadecanoyl-CoA), peroxisomal, EC 1.3.3.6
   O2 + Palmitoyl-CoA -> H2O2 + (2E)-Hexadecenoyl-CoA  (cytosol)

73. acyl-CoA oxidase, EC 1.3.3.6
   O2 + Myristoyl-CoA -> H2O2 + (2E)-Tetradecenoyl-CoA  (cytosol)

74. acyl-CoA oxidase (dodecanoyl-CoA), peroxisomal, EC 1.3.3.6
   O2 + Lauroyl-CoA -> H2O2 + (2E)-Dodecenoyl-CoA  (cytosol)

75. acyl-CoA oxidase (decanoyl-CoA), peroxisomal, EC 1.3.3.6
   O2 + Decanoyl-CoA -> H2O2 + (2E)-Decenoyl-CoA  (cytosol)

76. b-ketoacyl synthetase (Iso-C14:0), EC 2.3.1.179, 2.3.1.41
   12 H+ + 8 NADPH + 4 Malonyl-acyl-carrierprotein- + Iso-C6:0 ACP -> 4 H2O + 4 CO2 + 8 NADP + 4 ACP + Iso-C14:0 ACP  (cytosol)
   Genes: JBBMFH010000001_1_367 or JBBMFH010000002_1_161 or JBBMFH010000014_1_54

77. b-ketoacyl synthetase (Iso-C15:0), EC 2.3.1.179, 2.3.1.41
   12 H+ + 8 NADPH + 4 Malonyl-acyl-carrierprotein- + Iso-C7:0 ACP -> 4 H2O + 4 CO2 + 8 NADP + 4 ACP + iso-C15:0 ACP  (cytosol)
   Genes: JBBMFH010000001_1_367 or JBBMFH010000002_1_161 or JBBMFH010000014_1_54

78. b-ketoacyl synthetase (C15:0), EC 2.3.1.179, 2.3.1.41
   15 H+ + 10 NADPH + 5 Malonyl-acyl-carrierprotein- + Fatty Acid (n-C5:0 ACP) -> 5 H2O + 5 CO2 + 10 NADP + 5 ACP + pentadecanoyl-ACP (n-C15:0ACP)  (cytosol)
   Genes: JBBMFH010000001_1_367 or JBBMFH010000002_1_161 or JBBMFH010000014_1_54

79. b-ketoacyl synthetase (Iso-C16:0), EC 2.3.1.179, 2.3.1.41
   15 H+ + 10 NADPH + 5 Malonyl-acyl-carrierprotein- + Iso-C6:0 ACP -> 5 H2O + 5 CO2 + 10 NADP + 5 ACP + Iso-C16:0 ACP  (cytosol)
   Genes: JBBMFH010000001_1_367 or JBBMFH010000002_1_161 or JBBMFH010000014_1_54

80. b-ketoacyl synthetase (C17:0), EC 2.3.1.179, 2.3.1.41
   18 H+ + 12 NADPH + 6 Malonyl-acyl-carrierprotein- + Fatty Acid (n-C5:0 ACP) -> 6 H2O + 6 CO2 + 12 NADP + 6 ACP + heptadecanoyl-ACP (n-C17:0ACP)  (cytosol)
   Genes: JBBMFH010000001_1_367 or JBBMFH010000002_1_161 or JBBMFH010000014_1_54

Subsystem: (5Z)-dodecenoate biosynthesis II